AGORA 1.03 Actinomyces cardiffensis F0333: Peptide metabolism
Organism: Actinomyces cardiffensis F0333
18 reactions and 5 genes.

- L-alanyl-L-aspartate + H2O <-> L-alanine + L-aspartate(1-) in the cytosol. Hydrolysis of L-alanyl-L-aspartate, encoded by (g.32379.CDS.993 or g.32379.CDS.684) or g.32379.CDS.1110 or (g.32379.CDS.969 or g.32379.CDS.1604).
- L-alanyl-L-glutamine + H2O <-> L-alanine + L-glutamine in the cytosol. Hydrolysis of L-alanyl-L-glutamine, encoded by (g.32379.CDS.684 or g.32379.CDS.993) or g.32379.CDS.1110 or (g.32379.CDS.969 or g.32379.CDS.1604).
- L-alanyl-L-glutamate + H2O <-> L-alanine + L-glutamate(1-) in the cytosol. Hydrolysis of L-alanyl-L-glutamate, encoded by (g.32379.CDS.993 or g.32379.CDS.684) or g.32379.CDS.1110 or (g.32379.CDS.1604 or g.32379.CDS.969).
- L-alanylglycine + H2O <-> L-alanine + Glycine in the cytosol. Hydrolysis of L-alanylglycine, encoded by (g.32379.CDS.993 or g.32379.CDS.684) or g.32379.CDS.1110 or (g.32379.CDS.1604 or g.32379.CDS.969).
- L-alanyl-L-histidine + H2O <-> L-alanine + L-histidine in the cytosol. Hydrolysis of L-alanyl-L-histidine, encoded by (g.32379.CDS.684 or g.32379.CDS.993) or g.32379.CDS.1110 or (g.32379.CDS.969 or g.32379.CDS.1604).
- L-alanyl-L-leucine + H2O <-> L-alanine + L-leucine in the cytosol. Hydrolysis of L-alanyl-L-leucine, encoded by (g.32379.CDS.684 or g.32379.CDS.993) or g.32379.CDS.1110 or (g.32379.CDS.969 or g.32379.CDS.1604).
- L-alanyl-L-threonine + H2O <-> L-alanine + L-threonine in the cytosol. Hydrolysis of L-alanyl-L-threonine, encoded by (g.32379.CDS.993 or g.32379.CDS.684) or g.32379.CDS.1110 or (g.32379.CDS.1604 or g.32379.CDS.969).
- H2O + L-methionyl-L-alanine <-> L-alanine + L-methionine in the cytosol. Hydrolysis of L-methionyl-L-alanine, encoded by (g.32379.CDS.993 or g.32379.CDS.684) or g.32379.CDS.1110 or (g.32379.CDS.1604 or g.32379.CDS.969).
- Glycyl-L-methionine + H2O <-> Glycine + L-methionine in the cytosol. Hydrolysis of Glycyl-L-methionine, encoded by (g.32379.CDS.993 or g.32379.CDS.684) or g.32379.CDS.1110 or (g.32379.CDS.1604 or g.32379.CDS.969).
- Glycyl-L-asparagine + H2O <-> L-asparagine + Glycine in the cytosol. Hydrolysis of Glycyl-L-asparagine, encoded by (g.32379.CDS.993 or g.32379.CDS.684) or g.32379.CDS.1110 or (g.32379.CDS.969 or g.32379.CDS.1604).
- Glycyl-L-aspartate + H2O <-> L-aspartate(1-) + Glycine in the cytosol. Hydrolysis of Glycyl-L-aspartate, encoded by (g.32379.CDS.993 or g.32379.CDS.684) or g.32379.CDS.1110 or (g.32379.CDS.969 or g.32379.CDS.1604).
- Glycyl-L-glutamine + H2O <-> L-glutamine + Glycine in the cytosol. Hydrolysis of Glycyl-L-glutamine, encoded by (g.32379.CDS.684 or g.32379.CDS.993) or g.32379.CDS.1110 or (g.32379.CDS.1604 or g.32379.CDS.969).
- Glycyl-L-glutamate + H2O <-> L-glutamate(1-) + Glycine in the cytosol. Hydrolysis of Glycyl-L-glutamate, encoded by (g.32379.CDS.684 or g.32379.CDS.993) or g.32379.CDS.1110 or (g.32379.CDS.969 or g.32379.CDS.1604).
- Glycylleucine + H2O <-> Glycine + L-leucine in the cytosol. Hydrolysis of Glycylleucine (EC 3.4.11.2), encoded by (g.32379.CDS.993 or g.32379.CDS.684) or g.32379.CDS.1110 or (g.32379.CDS.969 or g.32379.CDS.1604).
- Glycylphenylalanine + H2O <-> Glycine + L-phenylalanine in the cytosol. Hydrolysis of Glycylphenylalanine (EC 3.4.11.2, 3.4.13), encoded by (g.32379.CDS.684 or g.32379.CDS.993) or g.32379.CDS.1110 or (g.32379.CDS.969 or g.32379.CDS.1604).
- Glycylproline + H2O <-> Glycine + L-proline in the cytosol. Hydrolysis of Prolylglycine (EC 3.4.13.18), encoded by (g.32379.CDS.684 or g.32379.CDS.993) or g.32379.CDS.1110 or (g.32379.CDS.1604 or g.32379.CDS.969).
- Glycyl-L-tyrosine + H2O <-> Glycine + L-tyrosine in the cytosol. Hydrolysis of Glycyl-L-tyrosine, encoded by (g.32379.CDS.993 or g.32379.CDS.684) or g.32379.CDS.1110 or (g.32379.CDS.969 or g.32379.CDS.1604).
- Gly-Cys + H2O -> L-cysteine + Glycine in the cytosol. Gly-Cys aminopeptidase, encoded by (g.32379.CDS.684 or g.32379.CDS.993) or g.32379.CDS.1110 or (g.32379.CDS.969 or g.32379.CDS.1604).

Genes: g.32379.CDS.993, g.32379.CDS.684, g.32379.CDS.1110, g.32379.CDS.969, g.32379.CDS.1604